One subsystem of AGORA 1.03 Serratia marcescens Db11, a genome-scale metabolic model of Serratia marcescens Db11: 47 reactions and 30 genes.

- CMP + 2 H+ + Plasmenylethanolamine ⇌ 1-Alkenyl-2-acylglycerol + CDP-ethanolamine(1-) in the cytosol. R07384, encoded by g.245248.CDS.459.
- Ethanolamine → acetaldehyde + Ammonium in the cytosol. Ethanolamine ammonia-lyase (EC 4.3.1.7), encoded by g.245248.CDS.2294 or g.245248.CDS.2051 or g.245248.CDS.1793.
- Ethanolamine + phosphate → (2-Aminoethyl)phosphonate + Hydrogen peroxide in the cytosol. Ethanolamine phosphorylase, encoded by g.245248.CDS.3488 or g.245248.CDS.253.
- Acetyl-CoA + D-Glucosamine 1-phosphate → N-Acetyl-D-glucosamine 1-phosphate + CoA + H+ in the cytosol. glucosamine-1-phosphate N-acetyltransferase (EC 2.3.1.157, 2.3.1.4), encoded by 615.1.peg.3649.
- ATP + Ammonium + Undecaprenyl-diphospho-N-acetylmuramoyl-(N-acetylglucosamine)-L-alanyl-D-glutamyl-L-lysyl-D-alanyl-D-alanine → ADP + H+ + phosphate + Undecaprenyl-diphospho-N-acetylmuramoyl-(N-acetylglucosamine)-L-alanyl-D-glutaminyl-L-lysyl-D-alanyl-D-alanine in the cytosol. glutamine synthetase (uaaAgld) (EC 6.3.1.2), encoded by g.245248.CDS.4510.
- Glycerol 3-phosphate + fa6coa,Iso-C16:0 CoA Isohexadecanoyl-CoA ⇌ 1-hexadecanoyl-sn-glycerol 3-phosphate + CoA in the cytosol. Hexadecanoyl(palmitoyl)-glycerol-3-phosphate O-acyltransferase, encoded by g.245248.CDS.3979 or (g.245248.CDS.1690 and g.245248.CDS.3273).
- D-Glucosamine 1-phosphate ⇌ D-Glucosamine 6-phosphate in the cytosol. phosphoglucosamine mutase (EC 5.4.2.10), encoded by 615.1.peg.4409.
- Prenol-45n teichoic acid + 45 UDPglucose ⇌ 45 H+ + Prenol-45n teichoic acid-glucose substituted + 45 UDP in the cytosol. Polyglycerol-phosphate alpha-glucosyltransferase, encoded by g.245248.CDS.2061.
- Glycerol 3-phosphate + Stearoyl-CoA (n-C18:0CoA) → 1-octadecanoyl-sn-glycerol 3-phosphate + CoA in the cytosol. Stearoyl-glycerol-3-phosphate O-acyltransferase, encoded by g.245248.CDS.3979 or (g.245248.CDS.1690 and g.245248.CDS.3273).
- Glycerol 3-phosphate + Tetradecanoyl-CoA (n-C14:0CoA) ⇌ 1-tetradecanoyl-sn-glycerol 3-phosphate + CoA in the cytosol. Tetradecanoyl-CoA(myristoyl)-glycerol-3-phosphate O-acyltransferase, encoded by g.245248.CDS.3979 or (g.245248.CDS.3273 and g.245248.CDS.1690).
- dTDP-4-dehydro-6-deoxy-alpha-D-glucose(2-) + L-glutamate(1-) → 2-Oxoglutarate + dTDP-4-amino-4,6-dideoxy-D-galactose in the cytosol. dTDP-4-amino-4,6-dideoxy-D-glucose transaminase (EC 2.6.1.59), encoded by g.245248.CDS.4211 or g.245248.CDS.4213.
- Acetyl-CoA + dTDP-4-amino-4,6-dideoxy-D-galactose → CoA + dTDP-4-acetamido-4,6-dideoxy-D-galactose + H+ in the cytosol. dTDP-4-amino-4,6-dideoxy-D-glucose acetyltransferase (EC 2.3.1.210), encoded by g.245248.CDS.4319.
- dTDP-4-dehydro-6-deoxy-alpha-D-glucose(2-) → dTDP-4-dehydro-6-deoxy-L-mannose(2-) in the cytosol. DTDP-4-Dehydrorhamnose 3, 5-Epimerase (EC 5.1.3.13), encoded by unknown gene.
- Myristoyllipoteichoic acid (n=24), linked, unsubstituted + 24 UDPglucose ⇌ 24 H+ + Myristoyllipoteichoic acid (n=24), linked, glucose substituted + 24 UDP in the cytosol. Myristoyl-lipoteichoic acid synthesis n=24 linked glucose substituted, encoded by g.245248.CDS.2061.
- Palmitoyllipoteichoic acid (n=24), linked, unsubstituted + 24 UDPglucose ⇌ 24 H+ + Palmitoyllipoteichoic acid (n=24), linked, glucose substituted + 24 UDP in the cytosol. Palmitoyl-lipoteichoic acid synthesis n=24 linked glucose substituted, encoded by g.245248.CDS.2061.
- Stearoyllipoteichoic acid (n=24), linked, unsubstituted + 24 UDPglucose ⇌ 24 H+ + Stearoyllipoteichoic acid (n=24), linked, glucose substituted + 24 UDP in the cytosol. Stearoyl-lipoteichoic acsd synthesis n=24 linked glucose substituted, encoded by g.245248.CDS.2061.
- Anteisopentadecanoyllipoteichoic acid (n=24), linked, unsubstituted + 24 UDPglucose ⇌ Anteisopentadecanoyllipoteichoic acid (n=24), linked, glucose substituted + 24 H+ + 24 UDP in the cytosol. Anteisopentadecanoyl-lipoteichoic acid synthesis n=24 linked glucose substituted, encoded by g.245248.CDS.2061.
- Anteisoheptadecanoyllipoteichoic acid (n=24), linked, unsubstituted + 24 UDPglucose ⇌ Anteisoheptadecanoyllipoteichoic acid (n=24), linked, glucose substituted + 24 H+ + 24 UDP in the cytosol. Anteisoheptadecanoyl-lipoteichoic acid synthesis n=24 linked glucose substituted, encoded by g.245248.CDS.2061.
- Isotetradecanoyllipoteichoic acid (n=24), linked, unsubstituted + 24 UDPglucose ⇌ 24 H+ + Isotetradecanoyllipoteichoic acid (n=24), linked, glucose substituted + 24 UDP in the cytosol. Isotetradecanoyl-lipoteichoic acid synthesis n=24 linked glucose substituted, encoded by g.245248.CDS.2061.
- Isopentadecanoyllipoteichoic acid (n=24), linked, unsubstituted + 24 UDPglucose ⇌ 24 H+ + Isopentadecanoyllipoteichoic acid (n=24), linked, glucose substituted + 24 UDP in the cytosol. Isopentadecanoyl-lipoteichoic acid synthesis n=24 linked glucose substituted, encoded by g.245248.CDS.2061.
- Isohexadecanoyllipoteichoic acid (n=24), linked, unsubstituted + 24 UDPglucose ⇌ 24 H+ + Isohexadecanoyllipoteichoic acid (n=24), linked, glucose substituted + 24 UDP in the cytosol. Isohexadecanoyl-lipoteichoic acid synthesis n=24 linked glucose substituted, encoded by g.245248.CDS.2061.
- Isoheptadecanoyllipoteichoic acid (n=24), linked, unsubstituted + 24 UDPglucose ⇌ 24 H+ + Isoheptadecanoyllipoteichoic acid (n=24), linked, glucose substituted + 24 UDP in the cytosol. Isoheptadecanoyl-lipoteichoic acid synthesis n=24 linked glucose substituted, encoded by g.245248.CDS.2061.
- Myristoyllipoteichoic acid (n=24), linked, unsubstituted + 24 UDP-N-acetyl-alpha-D-glucosamine(2-) ⇌ 24 H+ + Myristoyllipoteichoic acid (n=24), linked, N-acetyl-D-glucosamine + 24 UDP in the cytosol. myristoyl-lipoteichoic acid synthesis (n=24), linked, N-acetylglucosamine substituted, encoded by g.245248.CDS.4685 or g.245248.CDS.2345.
- Palmitoyllipoteichoic acid (n=24), linked, unsubstituted + 24 UDP-N-acetyl-alpha-D-glucosamine(2-) ⇌ 24 H+ + Palmitoyllipoteichoic acid (n=24), linked, N-acetyl-D-glucosamine + 24 UDP in the cytosol. palmitoyl-lipoteichoic acid synthesis (n=24), linked, N-acetylglucosamine substituted, encoded by g.245248.CDS.2345 or g.245248.CDS.4685.
- Stearoyllipoteichoic acid (n=24), linked, unsubstituted + 24 UDP-N-acetyl-alpha-D-glucosamine(2-) ⇌ 24 H+ + Stearoyllipoteichoic acid (n=24), linked, N-acetyl-D-glucosamine + 24 UDP in the cytosol. stearoyl-lipoteichoic acid synthesis (n=24), linked, N-acetylglucosamine substituted, encoded by g.245248.CDS.2345 or g.245248.CDS.4685.
- Anteisopentadecanoyllipoteichoic acid (n=24), linked, unsubstituted + 24 UDP-N-acetyl-alpha-D-glucosamine(2-) ⇌ Anteisopentadecanoyllipoteichoic acid (n=24), linked, N-acetyl-D-glucosamine + 24 H+ + 24 UDP in the cytosol. anteisopentadecanoyl-lipoteichoic acid synthesis (n=24), linked, N-acetylglucosamine substituted, encoded by g.245248.CDS.4685 or g.245248.CDS.2345.
- Anteisoheptadecanoyllipoteichoic acid (n=24), linked, unsubstituted + 24 UDP-N-acetyl-alpha-D-glucosamine(2-) ⇌ Anteisoheptadecanoyllipoteichoic acid (n=24), linked, N-acetyl-D-glucosamine + 24 H+ + 24 UDP in the cytosol. anteisoheptadecanoyl-lipoteichoic acid synthesis (n=24), linked, N-acetylglucosamine substituted, encoded by g.245248.CDS.2345 or g.245248.CDS.4685.
- Isotetradecanoyllipoteichoic acid (n=24), linked, unsubstituted + 24 UDP-N-acetyl-alpha-D-glucosamine(2-) ⇌ 24 H+ + Isotetradecanoyllipoteichoic acid (n=24), linked, N-acetyl-D-glucosamine + 24 UDP in the cytosol. isotetradecanoyl-lipoteichoic acid synthesis (n=24), linked, N-acetylglucosamine substituted, encoded by g.245248.CDS.4685 or g.245248.CDS.2345.
- Isopentadecanoyllipoteichoic acid (n=24), linked, unsubstituted + 24 UDP-N-acetyl-alpha-D-glucosamine(2-) ⇌ 24 H+ + Isopentadecanoyllipoteichoic acid (n=24), linked, N-acetyl-D-glucosamine + 24 UDP in the cytosol. isopentadecanoyl-lipoteichoic acid synthesis (n=24), linked, N-acetylglucosamine substituted, encoded by g.245248.CDS.2345 or g.245248.CDS.4685.
- Isohexadecanoyllipoteichoic acid (n=24), linked, unsubstituted + 24 UDP-N-acetyl-alpha-D-glucosamine(2-) ⇌ 24 H+ + Isohexadecanoyllipoteichoic acid (n=24), linked, N-acetyl-D-glucosamine + 24 UDP in the cytosol. isohexadecanoyl-lipoteichoic acid synthesis (n=24), linked, N-acetylglucosamine substituted, encoded by g.245248.CDS.4685 or g.245248.CDS.2345.
- Isoheptadecanoyllipoteichoic acid (n=24), linked, unsubstituted + 24 UDP-N-acetyl-alpha-D-glucosamine(2-) ⇌ 24 H+ + Isoheptadecanoyllipoteichoic acid (n=24), linked, N-acetyl-D-glucosamine + 24 UDP in the cytosol. isoheptadecanoyl-lipoteichoic acid synthesis (n=24), linked, N-acetylglucosamine substituted, encoded by g.245248.CDS.2345 or g.245248.CDS.4685.
- H+ + NADPH + UDP-N-acetyl-3-O-(1-carboxyvinyl)-D-glucosamine → NADP+ + UDP-N-acetylmuramate in the cytosol. UDP-N-acetylenolpyruvoylglucosamine reductase (EC 1.3.1.98), encoded by g.245248.CDS.4176.
- L-alanine + ATP + UDP-N-acetylmuramate → ADP + H+ + phosphate + UDP-N-acetylmuramoyl-L-alanine in the cytosol. UDP-N-acetylmuramoyl-L-alanine synthetase (EC 6.3.2.8), encoded by g.245248.CDS.35.
- ATP + D-Glutamate + UDP-N-acetylmuramoyl-L-alanine → ADP + H+ + phosphate + UDP-N-acetylmuramoyl-L-alanyl-D-glutamate in the cytosol. UDP-N-acetylmuramoyl-L-alanyl-D-glutamate synthetase (EC 6.3.2.9), encoded by g.245248.CDS.285.
- meso-2,6-Diaminoheptanedioate + ATP + UDP-N-acetylmuramoyl-L-alanyl-D-glutamate → ADP + H+ + phosphate + UDP-N-acetylmuramoyl-L-alanyl-D-gamma-glutamyl-meso-2,6-diaminopimelate in the cytosol. UDP-N-acetylmuramoyl-L-alanyl-D-glutamyl-meso-2,6-diaminopimelate synthetase (EC 6.3.2.13), encoded by g.245248.CDS.842.
- D-Alanyl-D-alanine + ATP + UDP-N-acetylmuramoyl-L-alanyl-D-gamma-glutamyl-meso-2,6-diaminopimelate → ADP + H+ + phosphate + UDP-N-acetylmuramoyl-L-alanyl-D-glutamyl-meso-2,6-diaminopimeloyl-D-alanyl-D-alanine in the cytosol. UDP-N-acetylmuramoyl-L-alanyl-D-glutamyl-meso-2,6-diaminopimeloyl-D-alanyl-D-alanine synthetase (EC 6.3.2.10), encoded by g.245248.CDS.988.
- Undecaprenyl phosphate + UDP-N-acetylmuramoyl-L-alanyl-D-glutamyl-meso-2,6-diaminopimeloyl-D-alanyl-D-alanine → Undecaprenyl-diphospho-N-acetylmuramoyl-L-alanyl-D-glutamyl-meso-2,6-diaminopimeloyl-D-alanyl-D-alanine + UMP in the cytosol. phospho-N-acetylmuramoyl-pentapeptide-transferase (meso-2,6-diaminopimelate) (EC 2.7.8.13), encoded by g.245248.CDS.459.
- UDP-N-acetyl-alpha-D-glucosamine(2-) + Undecaprenyl-diphospho-N-acetylmuramoyl-L-alanyl-D-glutamyl-meso-2,6-diaminopimeloyl-D-alanyl-D-alanine → H+ + Undecaprenyl-diphospho-N-acetylmuramoyl-(N-acetylglucosamine)-L-ala-D-glu-meso-2,6-diaminopimeloyl-D-ala-D-ala + UDP in the cytosol. UDP-N-acetylglucosamine-N-acetylmuramyl-(pentapeptide)pyrophosphoryl-undecaprenol N-acetylglucosamine transferase (EC 2.4.1.227), encoded by g.245248.CDS.591.
- ATP + Ammonium + Undecaprenyl-diphospho-N-acetylmuramoyl-(N-acetylglucosamine)-L-ala-D-glu-meso-2,6-diaminopimeloyl-D-ala-D-ala → ADP + H+ + phosphate + Undecaprenyl-diphospho-N-acetylmuramoyl-(N-acetylglucosamine)-L-alanyl-D-glutaminyl-meso-2,6-diaminopimeloyl-D-alanyl-D-alanine in the cytosol. glutamine synthetase (uaagmda) (EC 6.3.1.2), encoded by g.245248.CDS.4510.
- Peptidoglycan polymer (n-1 subunits) + H+ + Undecaprenyl-diphospho-N-acetylmuramoyl-(N-acetylglucosamine)-L-ala-D-glu-meso-2,6-diaminopimeloyl-D-ala-D-ala → Peptidoglycan polymer (n subunits) + CO2 + Undecaprenyl diphosphate in the cytosol. Peptidoglycan subunit synthesis, encoded by g.245248.CDS.3842 or g.245248.CDS.3655 or g.245248.CDS.3482.
- H2O + Undecaprenyl diphosphate → H+ + phosphate + Undecaprenyl phosphate in the cytosol. undecaprenyl-diphosphatase, encoded by g.245248.CDS.3211.
- UDP-N-acetyl-alpha-D-glucosamine(2-) + Undecaprenyl phosphate → UMP + Undecaprenyl diphospho N-acetyl-glucosamine in the cytosol. UDP-N-acetylglucosamine:undecaprenylphosphate N-acetylglucosamine -1-phosphate transferase, encoded by g.245248.CDS.2345 or g.245248.CDS.4685.
- UDP-N-acetylmuramoyl-L-alanyl-gamma-D-glutamyl-L-lysyl-D-alanyl-D-alanine + Undecaprenyl phosphate → Undecaprenyl-diphospho-N-acetylmuramoyl-L-alanyl-gamma-D-glutamyl-L-lysyl-D-alanyl-D-alanine + UMP in the cytosol. phospho-N-acetylmuramoyl-pentapeptide-transferase (gamma-glutamate) (EC 2.7.8.13), encoded by g.245248.CDS.459.
- Undecaprenyl-diphospho-N-acetylmuramoyl-L-alanyl-gamma-D-glutamyl-L-lysyl-D-alanyl-D-alanine + UDP-N-acetyl-alpha-D-glucosamine(2-) → H+ + Undecaprenyl-diphospho-N-acetylmuramoyl-(N-acetylglucosamine)-L-alanyl-gamma-D-glutamyl-L-lysyl-D-alanyl-D-alanine + UDP in the cytosol. UDP-N-acetylglucosamine-N-acetylmuramyl-(pentapeptide)pyrophosphoryl-undecaprenol N-acetylglucosamine transferase (EC 2.4.1.227), encoded by g.245248.CDS.591.
- ATP + Ammonium + Undecaprenyl-diphospho-N-acetylmuramoyl-(N-acetylglucosamine)-L-alanyl-gamma-D-glutamyl-L-lysyl-D-alanyl-D-alanine → ADP + H+ + phosphate + Undecaprenyl-diphospho-N-acetylmuramoyl-(N-acetylglucosamine)-L-alanyl-D-isoglutaminyl-L-lysyl-D-alanyl-D-alanine in the cytosol. glutamine synthetase (uaaGgla) (EC 6.3.1.2, 6.3.5.-), encoded by g.245248.CDS.4510.
- Farnesyl diphosphate + 8 Isopentenyl diphosphate → 8 Diphosphate + Undecaprenyl diphosphate in the cytosol. Undecaprenyl diphosphate synthase (EC 2.5.1, 2.5.1.31, 2.5.1.), encoded by g.245248.CDS.3037.
- 2-Octaprenyl-6-methoxy-1,4-benzoquinone + S-Adenosyl-L-methionine → 2-Octaprenyl-3-methyl-6-methoxy-1,4-benzoquinone + S-Adenosyl-L-homocysteine + H+ in the cytosol. URFGTT (EC 2.1.1.163, 2.1.1.201), encoded by g.245248.CDS.4521.

Subsystem: Cell wall biosynthesis